One subsystem of Allomuricauda_algicola (AuReMe/HoloInteract), a genome-scale metabolic model of Flagellimonas algicola: 8 reactions and 10 genes.

reaction | equation | compartment | EC | gene rule | PMID
D-alanine--D-alanine ligase | 2 D-alanine + ATP → H+ + D-alanyl-D-alanine + phosphate + ADP | cytosol | - | (FGG15_RS16810) or (FGG15_RS19325) | -
UDP-N-acetylmuramoyl-L-alanyl-D-glutamyl-meso-2,6-diaminopimelate ligase | UDP-N-acetyl-α-D-muramoyl-L-alanyl-γ-D-glutamyl-meso-2,6-diaminopimelate + D-alanyl-D-alanine + ATP → H+ + UDP-N-acetyl-α-D-muramoyl-L-alanyl-γ-D-glutamyl-meso-2,6-diaminopimeloyl-D-alanyl-D-alanine + phosphate + ADP | cytosol | - | FGG15_RS08860 | -
glutamate racemase | L-glutamate ⇌ D-glutamate | cytosol | - | FGG15_RS17525 | -
UDP-N-acetylmuramoyl-L-alanine--D-glutamate ligase | UDP-N-acetyl-α-D-muramoyl-L-alanine + D-glutamate + ATP → UDP-N-acetyl-α-D-muramoyl-L-alanyl-D-glutamate + phosphate + ADP + H+ | cytosol | - | FGG15_RS16925 | -
Mur ligase domain-containing protein | UDP-N-acetyl-α-D-muramoyl-L-alanyl-D-glutamate + meso-diaminopimelate + ATP → H+ + UDP-N-acetyl-α-D-muramoyl-L-alanyl-γ-D-glutamyl-meso-2,6-diaminopimelate + phosphate + ADP | cytosol | - | (FGG15_RS08645) or (FGG15_RS16935) | -
UDP-N-acetylglucosamine 1-carboxyvinyltransferase | UDP-N-acetyl-α-D-glucosamine + phosphoenolpyruvate → UDP-N-acetyl-α-D-glucosamine-enolpyruvate + phosphate | cytosol | - | FGG15_RS01540 | -
UDP-N-acetylmuramate dehydrogenase | H+ + NADPH + UDP-N-acetyl-α-D-glucosamine-enolpyruvate → NADP+ + UDP-N-acetyl-α-D-muramate | cytosol | - | FGG15_RS19470 | -
UDP-N-acetylmuramate--L-alanine ligase | L-alanine + UDP-N-acetyl-α-D-muramate + ATP → H+ + UDP-N-acetyl-α-D-muramoyl-L-alanine + phosphate + ADP | cytosol | - | FGG15_RS16910 | -

Subsystem: UDP-N-acetylmuramoyl-pentapeptide biosynthesis I (meso-diaminopimelate containing)